# Cardiolipin Biosynthesis CL(13:0/i-15:0/20:0/i-22:0) (SMP0625126)

Organism: Rattus norvegicus
Category: Metabolite Pathway / Metabolic
Propagated by homology from SMP0197834

## Summary
Cardiolipin (CL) is an important component of the inner mitochondrial membrane where it constitutes about 20% of the total lipid composition. It is essential for the optimal function of numerous enzymes that are involved in mitochondrial energy metabolism (Wikipedia). Cardiolipin biosynthesis occurs mainly in the mitochondria, but there also exists an alternative synthesis route for CDP-diacylglycerol that takes place in the endoplasmic reticulum. This second route may supplement this pathway. All membrane-localized enzymes are coloured dark green in the image. First, dihydroxyacetone phosphate (or glycerone phosphate) from glycolysis is used by the cytosolic enzyme glycerol-3-phosphate dehydrogenase [NAD(+)] to synthesize sn-glycerol 3-phosphate. Second, the mitochondrial outer membrane enzyme glycerol-3-phosphate acyltransferase esterifies an acyl-group to the sn-1 position of sn-glycerol 3-phosphate to form 1-acyl-sn-glycerol 3-phosphate (lysophosphatidic acid or LPA). Third, the enzyme 1-acyl-sn-glycerol-3-phosphate acyltransferase converts LPA into phosphatidic acid (PA or 1,2-diacyl-sn-glycerol 3-phosphate) by esterifying an acyl-group to the sn-2 position of the glycerol backbone. PA is then transferred to the inner mitochondrial membrane to continue cardiolipin synthesis. Fourth, magnesium-dependent phosphatidate cytidylyltransferase catalyzes the conversion of PA into CDP-diacylglycerol. Fifth, CDP-diacylglycerol--glycerol-3-phosphate 3-phosphatidyltransferase synthesizes phosphatidylglycerophosphate (PGP). Sixth, phosphatidylglycerophosphatase and protein-tyrosine phosphatase dephosphorylates PGP to form phosphatidylglycerol (PG). Last, cardiolipin synthase catalyzes the synthesis of cardiolipin by transferring a phosphatidyl group from a second CDP-diacylglycerol to PG. It requires a divalent metal cation cofactor.

## References
PMID 15057822, PMID 22673903, PMID 15489334, PMID 15632090